Pathway: Biosynthesis of cofactors - Mariluticola halotolerans (part 2 of 2)
KEGG pathway mhar01240
Organism: Mariluticola halotolerans (Prokaryotes > Bacteria > Alphaproteobacteria > Mariluticola)
The steps and any description are KEGG's general ones. This genome's genes are matched to them by orthology.

[Pimeloyl-ACP biosynthesis, BioC-BioH pathway, malonyl-ACP => pimeloyl-ACP (module M00572, partly present)]
1) Malonyl-[acyl-carrier protein] => Malonyl-[acp] methyl ester. Reaction R09543. No gene is listed for this step.
2) Malonyl-[acp] methyl ester => 3-Ketoglutaryl-[acp] methyl ester. Malonyl-[acp] methyl ester + Malonyl-[acyl-carrier protein] <=> 3-Ketoglutaryl-[acp] methyl ester + CO2 + Acyl-carrier protein (R10115, EC 2.3.1.179, 2.3.1.41). Catalysed by 3-oxoacyl-[acyl-carrier-protein] synthase I: fabB (L1P08_10725); 3-oxoacyl-[acyl-carrier-protein] synthase II: fabF (L1P08_04050), fabF (L1P08_05250).
3) 3-Ketoglutaryl-[acp] methyl ester => 3-Hydroxyglutaryl-[acp] methyl ester. 3-Ketoglutaryl-[acp] methyl ester + NADPH + H+ <=> 3-Hydroxyglutaryl-[acp] methyl ester + NADP+ (R10116, EC 1.1.1.100). Catalysed by 3-oxoacyl-[acyl-carrier protein] reductase: L1P08_01640, fabG (L1P08_04060), L1P08_08165, L1P08_10075.
4) 3-Hydroxyglutaryl-[acp] methyl ester => Enoylglutaryl-[acp] methyl ester. 3-Hydroxyglutaryl-[acp] methyl ester <=> Enoylglutaryl-[acp] methyl ester + H2O (R10117, EC 4.2.1.59). Catalysed by 3-hydroxyacyl-[acyl-carrier-protein] dehydratase: fabZ (L1P08_02940).
5) Enoylglutaryl-[acp] methyl ester => Glutaryl-[acp] methyl ester. Enoylglutaryl-[acp] methyl ester + NADPH + H+ <=> Glutaryl-[acp] methyl ester + NADP+ (R10118, EC 1.3.1.10). Catalysed by enoyl-[acyl-carrier protein] reductase I: fabI (L1P08_07380).
6) Glutaryl-[acp] methyl ester => 3-Ketopimeloyl-[acp] methyl ester. Glutaryl-[acp] methyl ester + Malonyl-[acyl-carrier protein] <=> 3-Ketopimeloyl-[acp] methyl ester + CO2 + Acyl-carrier protein (R10119, EC 2.3.1.179, 2.3.1.41). Catalysed by 3-oxoacyl-[acyl-carrier-protein] synthase I: fabB; 3-oxoacyl-[acyl-carrier-protein] synthase II: fabF.
7) 3-Ketopimeloyl-[acp] methyl ester => 3-Hydroxypimeloyl-[acp] methyl ester. 3-Ketopimeloyl-[acp] methyl ester + NADPH + H+ <=> 3-Hydroxypimeloyl-[acp] methyl ester + NADP+ (R10120, EC 1.1.1.100). Catalysed by 3-oxoacyl-[acyl-carrier protein] reductase: L1P08_01640, fabG, L1P08_08165, L1P08_10075.
8) 3-Hydroxypimeloyl-[acp] methyl ester => Enoylpimeloyl-[acp] methyl ester. 3-Hydroxypimeloyl-[acp] methyl ester <=> Enoylpimeloyl-[acp] methyl ester + H2O (R10121, EC 4.2.1.59). Catalysed by 3-hydroxyacyl-[acyl-carrier-protein] dehydratase: fabZ.
9) Enoylpimeloyl-[acp] methyl ester => Pimeloyl-[acyl-carrier protein] methyl ester. Enoylpimeloyl-[acp] methyl ester + NADPH + H+ <=> Pimeloyl-[acyl-carrier protein] methyl ester + NADP+ (R10122, EC 1.3.1.10). Catalysed by enoyl-[acyl-carrier protein] reductase I: fabI.
10) Pimeloyl-[acyl-carrier protein] methyl ester => Pimeloyl-[acyl-carrier protein]. Reaction R09725. No gene is listed for this step.

[Tetrahydrofolate biosynthesis, mediated by ribA and trpF, GTP => THF (module M00840, partly present)]
1) GTP => 2,5-Diamino-6-(5-phospho-D-ribosylamino)pyrimidin-4(3H)-one. Reaction R00425 (ribB), as in step 1 of module M00125.
2) 2,5-Diamino-6-(5-phospho-D-ribosylamino)pyrimidin-4(3H)-one => Dihydroneopterin phosphate. Reaction R11072. No gene is listed for this step.
3) Dihydroneopterin phosphate => 7,8-Dihydroneopterin. Reaction R04621. No gene is listed for this step.
4) 7,8-Dihydroneopterin => 6-(Hydroxymethyl)-7,8-dihydropterin. 7,8-Dihydroneopterin <=> Glycolaldehyde + 6-(Hydroxymethyl)-7,8-dihydropterin (R03504, EC 4.1.2.25). Catalysed by 7,8-dihydroneopterin aldolase/epimerase/oxygenase: folB (L1P08_04515).
5) 6-(Hydroxymethyl)-7,8-dihydropterin => 6-Hydroxymethyl-7,8-dihydropterin diphosphate. ATP + 6-(Hydroxymethyl)-7,8-dihydropterin <=> AMP + 6-Hydroxymethyl-7,8-dihydropterin diphosphate (R03503, EC 2.7.6.3). Catalysed by 2-amino-4-hydroxy-6-hydroxymethyldihydropteridine diphosphokinase: folK (L1P08_04520).
6) From the product of step 4: 6-(Hydroxymethyl)-7,8-dihydropterin => Dihydropteroate. 6-(Hydroxymethyl)-7,8-dihydropterin + 4-Aminobenzoate <=> Dihydropteroate + H2O (R03066, EC 2.5.1.15). Catalysed by dihydropteroate synthase: folP (L1P08_04510).
7) From the product of step 5: 6-Hydroxymethyl-7,8-dihydropterin diphosphate => Dihydropteroate. 6-Hydroxymethyl-7,8-dihydropterin diphosphate + 4-Aminobenzoate <=> Diphosphate + Dihydropteroate (R03067, EC 2.5.1.15). Catalysed by dihydropteroate synthase: folP.
8) Dihydropteroate => Dihydrofolate. ATP + Dihydropteroate + L-Glutamate <=> ADP + Orthophosphate + Dihydrofolate (R02237, EC 6.3.2.12, 6.3.2.17). Catalysed by dihydrofolate synthase / folylpolyglutamate synthase: L1P08_09930.
9) Dihydrofolate <=> Tetrahydrofolate. Tetrahydrofolate + NAD+ <=> Dihydrofolate + NADH + H+ (R00936, EC 1.5.1.3). Catalysed by dihydrofolate reductase: L1P08_01190. Alternatively: Tetrahydrofolate + NADP+ <=> Dihydrofolate + NADPH + H+ (R00939, EC 1.5.1.3). Catalysed by dihydrofolate reductase: L1P08_01190.

[De novo pyrimidine biosynthesis, glutamine (+ PRPP) => UMP (module M00051, partly present)]
1) L-Glutamine => Carbamoyl phosphate. 2 ATP + L-Glutamine + HCO3- + H2O <=> 2 ADP + Orthophosphate + L-Glutamate + Carbamoyl phosphate (R00575, EC 6.3.5.5). Catalysed by carbamoyl-phosphate synthase large subunit: carB (L1P08_00405); carbamoyl-phosphate synthase small subunit: carA (L1P08_00485).
2) Carbamoyl phosphate => N-Carbamoyl-L-aspartate. Carbamoyl phosphate + L-Aspartate <=> Orthophosphate + N-Carbamoyl-L-aspartate (R01397, EC 2.1.3.2). Catalysed by aspartate carbamoyltransferase catalytic subunit: L1P08_04315.
3) N-Carbamoyl-L-aspartate => (S)-Dihydroorotate. (S)-Dihydroorotate + H2O <=> N-Carbamoyl-L-aspartate (R01993, EC 3.5.2.3). Catalysed by dihydroorotase: pyrC (L1P08_04320), L1P08_07410, L1P08_11295.
4) (S)-Dihydroorotate => Orotate. (S)-Dihydroorotate + Quinone <=> Orotate + Hydroquinone (R01868, EC 1.3.5.2). Catalysed by dihydroorotate dehydrogenase: L1P08_08335.
5) Orotate + 5-Phospho-alpha-D-ribose 1-diphosphate => Orotidine 5'-phosphate. Orotidine 5'-phosphate + Diphosphate <=> Orotate + 5-Phospho-alpha-D-ribose 1-diphosphate (R01870, EC 2.4.2.10). Catalysed by orotate phosphoribosyltransferase: pyrE (L1P08_06690).
6) Orotidine 5'-phosphate => UMP. Orotidine 5'-phosphate <=> UMP + CO2 (R00965, EC 4.1.1.23). Catalysed by orotidine-5'-phosphate decarboxylase: pyrF (L1P08_10835).

[Ubiquinone biosynthesis, prokaryotes, chorismate (+ polyprenyl-PP) => ubiquinol (module M00117, partly present)]
1) Chorismate <=> 4-Hydroxybenzoate. Reaction R01302. No gene is listed for this step.
2) 4-Hydroxybenzoate + all-trans-Polyprenyl diphosphate => 4-Hydroxy-3-polyprenylbenzoate. all-trans-Polyprenyl diphosphate + 4-Hydroxybenzoate <=> 4-Hydroxy-3-polyprenylbenzoate + Diphosphate (R05000, EC 2.5.1.39). Catalysed by 4-hydroxybenzoate polyprenyltransferase: ubiA (L1P08_07730).
3) 4-Hydroxy-3-polyprenylbenzoate => 2-Polyprenylphenol. Reaction R04985. No gene is listed for this step.
4) 2-Polyprenylphenol => 2-Polyprenyl-6-hydroxyphenol. Reaction R08768. No gene is listed for this step.
5) 2-Polyprenyl-6-hydroxyphenol => 2-Polyprenyl-6-methoxyphenol. 2-Polyprenyl-6-hydroxyphenol + S-Adenosyl-L-methionine <=> 2-Polyprenyl-6-methoxyphenol + S-Adenosyl-L-homocysteine (R08769, EC 2.1.1.222). Catalysed by 2-polyprenyl-6-hydroxyphenyl methylase / 3-demethylubiquinone-9 3-methyltransferase: ubiG (L1P08_12830).
6) 2-Polyprenyl-6-methoxyphenol => 2-Methoxy-6-all-trans-polyprenyl-1,4-benzoquinol. 2-Polyprenyl-6-methoxyphenol + Oxygen <=> 2-Methoxy-6-all-trans-polyprenyl-1,4-benzoquinol + H2O (R12658, EC 1.14.13.-). Catalysed by 2-octaprenyl-6-methoxyphenol hydroxylase: L1P08_03320, L1P08_11255.
7) 2-Methoxy-6-all-trans-polyprenyl-1,4-benzoquinol => 5-Methoxy-2-methyl-3-(all-trans-polyprenyl)benzene-1,4-diol. S-Adenosyl-L-methionine + 2-Methoxy-6-all-trans-polyprenyl-1,4-benzoquinol <=> S-Adenosyl-L-homocysteine + 5-Methoxy-2-methyl-3-(all-trans-polyprenyl)benzene-1,4-diol (R09737, EC 2.1.1.201). Catalysed by demethylmenaquinone methyltransferase / 2-methoxy-6-polyprenyl-1,4-benzoquinol methylase: ubiE (L1P08_10695).
8) 5-Methoxy-2-methyl-3-(all-trans-polyprenyl)benzene-1,4-diol => 3-Demethylubiquinol. Reaction R12067. No gene is listed for this step.
9) 3-Demethylubiquinol => Ubiquinol. S-Adenosyl-L-methionine + 3-Demethylubiquinol <=> S-Adenosyl-L-homocysteine + Ubiquinol (R12657, EC 2.1.1.64). Catalysed by 2-polyprenyl-6-hydroxyphenyl methylase / 3-demethylubiquinone-9 3-methyltransferase: ubiG.

[Pyridoxal phosphate biosynthesis, erythrose-4P => pyridoxal-P (module M00124, partly present)]
1) D-Erythrose 4-phosphate <=> 4-Phospho-D-erythronate. Reaction R01825. No gene is listed for this step.
2) 4-Phospho-D-erythronate <=> 2-Oxo-3-hydroxy-4-phosphobutanoate. Reaction R04210. No gene is listed for this step.
3) 2-Oxo-3-hydroxy-4-phosphobutanoate <=> O-Phospho-4-hydroxy-L-threonine. O-Phospho-4-hydroxy-L-threonine + 2-Oxoglutarate <=> 2-Oxo-3-hydroxy-4-phosphobutanoate + L-Glutamate (R05085, EC 2.6.1.52). Catalysed by phosphoserine aminotransferase: L1P08_14045.
4) O-Phospho-4-hydroxy-L-threonine => 2-Amino-3-oxo-4-phosphonooxybutyrate. O-Phospho-4-hydroxy-L-threonine + NAD+ <=> 2-Amino-3-oxo-4-phosphonooxybutyrate + NADH + H+ (R05681, EC 1.1.1.262). Catalysed by 4-hydroxythreonine-4-phosphate dehydrogenase: L1P08_02205, pdxA (L1P08_04020).
5) 2-Amino-3-oxo-4-phosphonooxybutyrate => 3-Amino-2-oxopropyl phosphate. 2-Amino-3-oxo-4-phosphonooxybutyrate <=> 3-Amino-2-oxopropyl phosphate + CO2 (R07406, EC 1.1.1.262). Catalysed by 4-hydroxythreonine-4-phosphate dehydrogenase: L1P08_02205, pdxA.
6) 3-Amino-2-oxopropyl phosphate => Pyridoxine phosphate. 3-Amino-2-oxopropyl phosphate + 1-Deoxy-D-xylulose 5-phosphate <=> Pyridoxine phosphate + Orthophosphate + 2 H2O (R05838, EC 2.6.99.2). Catalysed by pyridoxine 5-phosphate synthase: L1P08_05880.
7) Pyridoxine phosphate => Pyridoxal phosphate. Pyridoxine phosphate + Oxygen <=> Hydrogen peroxide + Pyridoxal phosphate (R00278, EC 1.4.3.5). Catalysed by pyridoxamine 5'-phosphate oxidase: pdxH (L1P08_07335).

[C1-unit interconversion, prokaryotes (module M00140, partly present)]
1) Tetrahydrofolate => 5,10-Methylenetetrahydrofolate. 5,10-Methylenetetrahydrofolate + Glycine + H2O <=> Tetrahydrofolate + L-Serine (R00945, EC 2.1.2.1). Catalysed by glycine hydroxymethyltransferase: L1P08_06610.
2) 5,10-Methylenetetrahydrofolate <=> 5,10-Methenyltetrahydrofolate. 5,10-Methylenetetrahydrofolate + NADP+ <=> 5,10-Methenyltetrahydrofolate + NADPH (R01220, EC 1.5.1.5). Catalysed by methylenetetrahydrofolate dehydrogenase (NADP+) / methenyltetrahydrofolate cyclohydrolase: folD (L1P08_03225).
3) 5,10-Methenyltetrahydrofolate <=> 10-Formyltetrahydrofolate. 5,10-Methenyltetrahydrofolate + H2O <=> 10-Formyltetrahydrofolate + H+ (R01655, EC 3.5.4.9). Catalysed by methylenetetrahydrofolate dehydrogenase (NADP+) / methenyltetrahydrofolate cyclohydrolase: folD.
4) 10-Formyltetrahydrofolate => Tetrahydrofolate. Reaction R00943. No gene is listed for this step.

[Further reactions]
1-Deoxy-D-xylulose 5-phosphate + Iminoglycine + Thiocarboxy-[sulfur-carrier protein] => 2-[(2R,5Z)-2-Carboxy-4-methylthiazol-5(2H)-ylidene]ethyl phosphate. 1-Deoxy-D-xylulose 5-phosphate + Iminoglycine + Thiocarboxy-[sulfur-carrier protein] <=> 2-[(2R,5Z)-2-Carboxy-4-methylthiazol-5(2H)-ylidene]ethyl phosphate + Sulfur-carrier protein + 2 H2O (R10247, EC 2.8.1.10). Catalysed by thiazole synthase: L1P08_14980.
4-Amino-2-methyl-5-(phosphooxymethyl)pyrimidine => 4-Amino-5-hydroxymethyl-2-methylpyrimidine diphosphate. ATP + 4-Amino-2-methyl-5-(phosphooxymethyl)pyrimidine <=> ADP + 4-Amino-5-hydroxymethyl-2-methylpyrimidine diphosphate (R04509, EC 2.7.4.7). Catalysed by hydroxymethylpyrimidine/phosphomethylpyrimidine kinase: thiD (L1P08_14965).
4-Amino-5-hydroxymethyl-2-methylpyrimidine diphosphate + 2-(2-Carboxy-4-methylthiazol-5-yl)ethyl phosphate => Thiamin monophosphate. 4-Amino-5-hydroxymethyl-2-methylpyrimidine diphosphate + 2-(2-Carboxy-4-methylthiazol-5-yl)ethyl phosphate <=> Thiamin monophosphate + Diphosphate + CO2 (R10712, EC 2.5.1.3). Catalysed by thiamine-phosphate pyrophosphorylase: L1P08_13895, L1P08_14985.
Demethylmenaquinol => Menaquinol. Demethylmenaquinol + S-Adenosyl-L-methionine <=> Menaquinol + S-Adenosyl-L-homocysteine (R09736, EC 2.1.1.163). Catalysed by demethylmenaquinone methyltransferase / 2-methoxy-6-polyprenyl-1,4-benzoquinol methylase: ubiE.
Coproporphyrin III => Fe-coproporphyrin III. Fe-coproporphyrin III + 2 H+ <=> Coproporphyrin III + Fe2+ (R11329, EC 4.99.1.9). Catalysed by protoporphyrin/coproporphyrin ferrochelatase: hemH.
L-Formylkynurenine => L-Kynurenine. L-Formylkynurenine + H2O <=> Formate + L-Kynurenine (R01959, EC 3.5.1.9). Catalysed by arylformamidase: L1P08_01715, L1P08_15020.
Glycine => Iminoglycine. Glycine + Oxygen <=> Iminoglycine + Hydrogen peroxide (R07463, EC 1.4.3.19). Catalysed by glycine oxidase: thiO (L1P08_14970).
Glycine => 5-Aminolevulinate. Succinyl-CoA + Glycine <=> 5-Aminolevulinate + CoA + CO2 (R00830, EC 2.3.1.37). Catalysed by 5-aminolevulinate synthase: hemA (L1P08_08240).
Sirohydrochlorin => Siroheme. Siroheme + 2 H+ <=> Fe2+ + Sirohydrochlorin (R02864, EC 4.99.1.4). Catalysed by uroporphyrin-III C-methyltransferase / precorrin-2 dehydrogenase / sirohydrochlorin ferrochelatase: cysG.
D-Glucose 1-phosphate => UDP-glucose. UTP + D-Glucose 1-phosphate <=> Diphosphate + UDP-glucose (R00289, EC 2.7.7.9). Catalysed by UTP--glucose-1-phosphate uridylyltransferase: galU (L1P08_13360).
UDP-glucose => UDP-glucuronate. UDP-glucose + H2O + 2 NAD+ <=> UDP-glucuronate + 2 NADH + 2 H+ (R00286, EC 1.1.1.22). Catalysed by UDPglucose 6-dehydrogenase: L1P08_15990.
L-Gulonate => L-Gulono-1,4-lactone. L-Gulono-1,4-lactone + H2O <=> L-Gulonate (R02933, EC 3.1.1.17). Catalysed by gluconolactonase: L1P08_13195, L1P08_14780.
2-Dehydropantoate => (R)-Pantoate. (R)-Pantoate + NADP+ <=> 2-Dehydropantoate + NADPH + H+ (R02472, EC 1.1.1.169). Catalysed by 2-dehydropantoate 2-reductase: L1P08_11045.
Thiamine => Thiamin diphosphate. ATP + Thiamine <=> AMP + Thiamin diphosphate (R00619, EC 2.7.6.2). Catalysed by thiamine pyrophosphokinase: L1P08_14095.
L-Valine <=> 3-Methyl-2-oxobutanoic acid. L-Valine + 2-Oxoglutarate <=> 3-Methyl-2-oxobutanoic acid + L-Glutamate (R01214, EC 2.6.1.42). Catalysed by branched-chain amino acid aminotransferase: L1P08_00130.
3-Aminopropanal => beta-Alanine. 3-Aminopropanal + NAD+ + H2O <=> beta-Alanine + NADH + H+ (R00904, EC 1.2.1.3). Catalysed by aldehyde dehydrogenase (NAD+): L1P08_02220, L1P08_03625, L1P08_09150, L1P08_10070.
Phylloquinone => Phylloquinol. Phylloquinone + NADH + H+ <=> Phylloquinol + NAD+ (R03816, EC 1.6.5.2). Catalysed by NAD(P)H dehydrogenase (quinone): L1P08_13145.
Heme => Heme O. Heme + H2O + trans,trans-Farnesyl diphosphate <=> Heme O + Diphosphate (R07411, EC 2.5.1.141). Catalysed by heme o synthase: L1P08_07685.
Heme O => Heme A. Heme O + H2O + 2 Acceptor <=> Heme A + 2 Reduced acceptor (R07412, EC 1.17.99.9). Catalysed by heme a synthase: L1P08_06490.
GTP => 7,8-Dihydroneopterin 3'-triphosphate. GTP + H2O <=> 7,8-Dihydroneopterin 3'-triphosphate + Formate (R00424, EC 3.5.4.16). Catalysed by GTP cyclohydrolase IA: folE (L1P08_04945).
4-Methyl-5-(2-phosphooxyethyl)thiazole + 4-Amino-5-hydroxymethyl-2-methylpyrimidine diphosphate => Thiamin monophosphate. 4-Amino-5-hydroxymethyl-2-methylpyrimidine diphosphate + 4-Methyl-5-(2-phosphooxyethyl)thiazole <=> Diphosphate + Thiamin monophosphate (R03223, EC 2.5.1.3). Catalysed by thiamine-phosphate pyrophosphorylase: L1P08_13895, L1P08_14985.
Menaquinone => Menaquinol. Menaquinone + H+ + NADH <=> Menaquinol + NAD+ (R02964, EC 1.6.5.2). Catalysed by NAD(P)H dehydrogenase (quinone): L1P08_13145.
NAD+ => NADP+. ATP + NAD+ <=> ADP + NADP+ (R00104, EC 2.7.1.23). Catalysed by NAD+ kinase: L1P08_04895.
Dihydrofolate <=> Folate. Dihydrofolate + NAD+ <=> Folate + NADH + H+ (R02235, EC 1.5.1.3). Catalysed by dihydrofolate reductase: L1P08_01190.
Folate => Tetrahydrofolate. Tetrahydrofolate + 2 NAD+ <=> Folate + 2 NADH + 2 H+ (R00937, EC 1.5.1.3). Catalysed by dihydrofolate reductase: L1P08_01190.
Tetrahydrofolate <=> THF-L-glutamate. ATP + Tetrahydrofolate + L-Glutamate <=> ADP + Orthophosphate + THF-L-glutamate (R00942, EC 6.3.2.17). Catalysed by dihydrofolate synthase / folylpolyglutamate synthase: L1P08_09930.
Folate => Tetrahydrofolate. Tetrahydrofolate + 2 NADP+ <=> Folate + 2 NADPH + 2 H+ (R00940, EC 1.5.1.3). Catalysed by dihydrofolate reductase: L1P08_01190.
Dihydrofolate <=> Folate. Dihydrofolate + NADP+ <=> Folate + NADPH + H+ (R02236, EC 1.5.1.3). Catalysed by dihydrofolate reductase: L1P08_01190.
UDP-glucuronate <=> UDP-D-galacturonate (R01385, EC 5.1.3.6). Catalysed by UDP-glucuronate 4-epimerase: L1P08_15985.
Thiamine => 5-(2-Hydroxyethyl)-4-methylthiazole + 4-Amino-5-hydroxymethyl-2-methylpyrimidine. Thiamine + H2O <=> 4-Amino-5-hydroxymethyl-2-methylpyrimidine + 5-(2-Hydroxyethyl)-4-methylthiazole + H+ (R02133, EC 3.5.99.2). Catalysed by thiaminase (transcriptional activator TenA): L1P08_15000.
4-Amino-5-hydroxymethyl-2-methylpyrimidine => 4-Amino-2-methyl-5-(phosphooxymethyl)pyrimidine. ATP + 4-Amino-5-hydroxymethyl-2-methylpyrimidine <=> ADP + 4-Amino-2-methyl-5-(phosphooxymethyl)pyrimidine (R03471, EC 2.7.1.49). Catalysed by hydroxymethylpyrimidine/phosphomethylpyrimidine kinase: thiD.
Enzyme N6-(dihydrolipoyl)lysine <=> Enzyme N6-(lipoyl)lysine. Enzyme N6-(dihydrolipoyl)lysine + NAD+ <=> Enzyme N6-(lipoyl)lysine + NADH + H+ (R07618, EC 1.8.1.4). Catalysed by dihydrolipoyl dehydrogenase: lpdA (L1P08_03095), lpdA (L1P08_11865).
L-Methionine => S-Adenosyl-L-methionine. Orthophosphate + Diphosphate + S-Adenosyl-L-methionine <=> ATP + L-Methionine + H2O (R00177, EC 2.5.1.6). Catalysed by S-adenosylmethionine synthetase: metK (L1P08_11035).
Cob(I)alamin => Cobamide coenzyme. ATP + Cob(I)alamin <=> Triphosphate + Cobamide coenzyme (R01492, EC 2.5.1.17). Catalysed by cob(I)alamin adenosyltransferase: L1P08_12480; cob(I)alamin adenosyltransferase: cobO.
L-Cysteine => [Enzyme]-S-sulfanylcysteine. [Enzyme]-cysteine + L-Cysteine <=> [Enzyme]-S-sulfanylcysteine + L-Alanine (R07460, EC 2.8.1.7). Catalysed by cysteine desulfurase: L1P08_02635.
7,8-Dihydrobiopterin => Tetrahydrobiopterin. Tetrahydrobiopterin + NADP+ <=> 7,8-Dihydrobiopterin + NADPH + H+ (R11765, EC 1.5.1.3). Catalysed by dihydrofolate reductase: L1P08_01190.
THF-polyglutamate <=> THF-polyglutamate. ATP + THF-polyglutamate(n) + L-Glutamate <=> ADP + Orthophosphate + THF-polyglutamate(n+1) (R04241, EC 6.3.2.17). Catalysed by dihydrofolate synthase / folylpolyglutamate synthase: L1P08_09930.

[Modules complete in this genome]
Adenine ribonucleotide biosynthesis, IMP => ADP,ATP (M00049)
Pyrimidine ribonucleotide biosynthesis, UMP => UDP/UTP,CDP/CTP (M00052)
NAD biosynthesis, aspartate => quinolinate => NAD (M00115)
Glutathione biosynthesis, glutamate => glutathione (M00118)
Coenzyme A biosynthesis, pantothenate => CoA (M00120)
Lipoic acid biosynthesis, plants and bacteria, octanoyl-ACP => dihydrolipoyl-E2/H (M00881)
Molybdenum cofactor biosynthesis, GTP => molybdenum cofactor (M00880)
